One subsystem of AGORA2 Staphylococcus epidermidis NIHLM049, a genome-scale metabolic model of Staphylococcus epidermidis NIHLM049, version 2.01: 23 reactions and 15 genes.

- 2 ATP + L-glutamine + H2O + Bicarbonate → 2 ADP + Carbamoyl phosphate + L-glutamate + 2 H+ + phosphate in the cytosol. Carbamoyl-Phosphate Synthase (Glutamine-Hydrolysing) (EC 6.3.5.5), encoded by 979207.3.1106_4.peg or 979207.3.1107_1.peg.
- L-aspartate + Carbamoyl phosphate → N-Carbamoyl-L-aspartate + H+ + phosphate in the cytosol. aspartate carbamoyltransferase (EC 2.1.3.2), encoded by 979207.3.1104_5.peg.
- (S)-dihydroorotate + H2O ⇌ N-Carbamoyl-L-aspartate + H+ in the cytosol. Dihydroorotase (EC 3.5.2.3), encoded by 979207.3.1105_6.peg.
- ATP + L-glutamine + H2O + UTP → ADP + CTP + L-glutamate + 2 H+ + phosphate in the cytosol. CTP Synthase (Glutamine) (EC 6.3.4.2), encoded by 979207.3.323_19.peg.
- (S)-dihydroorotate + Ubiquinone-8 → Orotate + Ubiquinol-8 in the cytosol. dihydoorotic acid dehydrogenase (quinone8) (EC 1.3.5.2), encoded by 979207.3.2071_7.peg.
- Orotate + 5-Phospho-alpha-D-ribose 1-diphosphate → Orotidine 5-phosphate + Diphosphate in the cytosol. Orotidine-5-phosphate pyrophosphate phosphoribosyltransferase (EC 2.4.2.10), encoded by 979207.3.1109_13.peg.
- H+ + Orotidine 5-phosphate → CO2 + UMP in the cytosol. Orotidine-5-Phosphate Decarboxylase (EC 4.1.1.23), encoded by 979207.3.1108_14.peg.
- (S)-dihydroorotate + Menaquinone 8 → Menaquinol 8 + Orotate in the cytosol. dihydroorotic acid (menaquinone-8) (EC 1.3.5.2), encoded by 979207.3.2071_7.peg.
- ATP + Uridine → ADP + H+ + UMP in the cytosol. Uridine Kinase (ATP:Uridine) (EC 2.7.1.213, 2.7.1.48), encoded by HMPREF9987_RS04110 or udk.
- Cytidine + dCTP → CMP + dCDP + H+ in the cytosol. cytidine kinase (dCTP:Cytidine) (EC 2.7.1.48), encoded by HMPREF9987_RS04110.
- Cytidine + dUTP → CMP + dUDP + H+ in the cytosol. cytidine kinase (dUTP:Cytidine) (EC 2.7.1.48), encoded by HMPREF9987_RS04110.
- Cytidine + dATP → CMP + dADP + H+ in the cytosol. cytidine kinase (dATP:Cytidine) (EC 2.7.1.48), encoded by HMPREF9987_RS04110.
- Cytidine + dGTP → CMP + dGDP + H+ in the cytosol. cytidine kinase (dGTP:Cytidine) (EC 2.7.1.48), encoded by HMPREF9987_RS04110.
- Cytidine + dTTP → CMP + dTDP + H+ in the cytosol. cytidine kinase (dTTP:Cytidine) (EC 2.7.1.48), encoded by HMPREF9987_RS04110.
- GTP + Uridine → GDP + H+ + UMP in the cytosol. uridine kinase (GTP:Uridine) (EC 2.7.1.48), encoded by HMPREF9987_RS04110 or udk.
- ITP(3-) + Uridine → H+ + IDP(3-) + UMP in the cytosol. uridine kinase (ITP:Uridine) (EC 2.7.1.48), encoded by HMPREF9987_RS04110 or udk.
- Uridine + UTP → H+ + UDP + UMP in the cytosol. uridine kinase (UTP:Uridine) (EC 2.7.1.48), encoded by HMPREF9987_RS04110.
- dCTP + Uridine → dCDP + H+ + UMP in the cytosol. uridine kinase (dCTP:Uridine) (EC 2.7.1.48), encoded by HMPREF9987_RS04110.
- dUTP + Uridine → dUDP + H+ + UMP in the cytosol. uridine kinase (dUTP:Uridine) (EC 2.7.1.48), encoded by HMPREF9987_RS04110.
- dATP + Uridine → dADP + H+ + UMP in the cytosol. uridine kinase (dATP:Uridine) (EC 2.7.1.48), encoded by HMPREF9987_RS04110.
- dGTP + Uridine → dGDP + H+ + UMP in the cytosol. uridine kinase (dGTP:Uridine) (EC 2.7.1.48), encoded by HMPREF9987_RS04110.
- dTTP + Uridine → dTDP + H+ + UMP in the cytosol. uridine kinase (dTTP:Uridine) (EC 2.7.1.48), encoded by HMPREF9987_RS04110.
- alpha-D-Ribose 5-phosphate + uracil ⇌ H2O + Pseudouridine 5-phosphate in the cytosol. yUMP synthetase (EC 4.2.1.70), encoded by (HMPREF9987_RS02890 and HMPREF9987_RS05720) or (unknown gene and HMPREF9987_RS06080 and unknown genes and HMPREF9987_RS03475 and HMPREF9987_RS04660).

Subsystem: Pyrimidine synthesis